# Carbon metabolism - Lactococcus lactis subsp. lactis NCDO 2118
KEGG pathway llx01200
Organism: Lactococcus lactis subsp. lactis NCDO 2118 (Prokaryotes > Bacteria > Bacilli > Lactococcus)
Projected from a reference pathway through KEGG orthologs, so not all of it need apply to this organism.
Class: Pathway map

Carbon metabolism is the most basic aspect of life. This map presents an overall view of central carbon metabolism, where the number of carbons is shown for each compound denoted by a circle, excluding a cofactor (CoA, CoM, THF, or THMPT) that is replaced by an asterisk. The map contains carbon utilization pathways of glycolysis (map00010), pentose phosphate pathway (map00030), and citrate cycle (map00020), and six known carbon fixation pathways (map00710 and map00720) as well as some pathways of methane metabolism (map00680). The six carbon fixation pathways are: (1) reductive pentose phosphate cycle (Calvin cycle) in plants and cyanobacteria that perform oxygenic photosynthesis, (2) reductive citrate cycle in photosynthetic green sulfur bacteria and some chemolithoautotrophs, (3) 3-hydroxypropionate bi-cycle in photosynthetic green nonsulfur bacteria, two variants of 4-hydroxybutyrate pathways in Crenarchaeota called (4) hydroxypropionate-hydroxybutyrate cycle and (5) dicarboxylate-hydroxybutyrate cycle, and (6) reductive acetyl-CoA pathway in methanogenic bacteria.

Glycolysis (Embden-Meyerhof pathway), glucose => pyruvate (module M00001, complete in this genome)
Step 1: alpha-D-Glucose => alpha-D-Glucose 6-phosphate. ATP + alpha-D-Glucose <=> ADP + alpha-D-Glucose 6-phosphate (R01786, EC 2.7.1.2). Catalysed by glucokinase: glk (NCDO2118_2132).
Step 2: alpha-D-Glucose 6-phosphate <=> D-Fructose 6-phosphate (R13199, EC 5.3.1.9). Catalysed by glucose-6-phosphate isomerase: pgi (NCDO2118_2272).
Step 3: D-Fructose 6-phosphate => D-Fructose 1,6-bisphosphate. ATP + D-Fructose 6-phosphate <=> ADP + D-Fructose 1,6-bisphosphate (R00756, EC 2.7.1.11). Catalysed by 6-phosphofructokinase 1: pfkA (NCDO2118_1386).
Step 4: D-Fructose 1,6-bisphosphate <=> Glycerone phosphate + D-Glyceraldehyde 3-phosphate (R01068, EC 4.1.2.13). Catalysed by fructose-bisphosphate aldolase, class II: fba (NCDO2118_2029).
Step 5: Glycerone phosphate <=> D-Glyceraldehyde 3-phosphate. D-Glyceraldehyde 3-phosphate <=> Glycerone phosphate (R01015, EC 5.3.1.1). Catalysed by triosephosphate isomerase (TIM): tpiA (NCDO2118_1134).
Step 6: D-Glyceraldehyde 3-phosphate <=> 3-Phospho-D-glyceroyl phosphate. D-Glyceraldehyde 3-phosphate + Orthophosphate + NAD+ <=> 3-Phospho-D-glyceroyl phosphate + NADH + H+ (R01061, EC 1.2.1.12). Catalysed by glyceraldehyde 3-phosphate dehydrogenase (phosphorylating): gapA (NCDO2118_0542), gapB (NCDO2118_2367).
Step 7: 3-Phospho-D-glyceroyl phosphate <=> 3-Phospho-D-glycerate. ATP + 3-Phospho-D-glycerate <=> ADP + 3-Phospho-D-glyceroyl phosphate (R01512, EC 2.7.2.3). Catalysed by phosphoglycerate kinase: pgk (NCDO2118_0240).
Step 8: 3-Phospho-D-glycerate <=> 2-Phospho-D-glycerate. 2-Phospho-D-glycerate <=> 3-Phospho-D-glycerate (R01518, EC 5.4.2.11). Catalysed by 2,3-bisphosphoglycerate-dependent phosphoglycerate mutase: gpmA (NCDO2118_0399), NCDO2118_1822.
Step 9: 2-Phospho-D-glycerate <=> Phosphoenolpyruvate. 2-Phospho-D-glycerate <=> Phosphoenolpyruvate + H2O (R00658, EC 4.2.1.11). Catalysed by enolase 1/2/3: enoA (NCDO2118_0274), eno (NCDO2118_0637).
Step 10: Phosphoenolpyruvate => Pyruvate. ATP + Pyruvate <=> ADP + Phosphoenolpyruvate (R00200, EC 2.7.1.40). Catalysed by pyruvate kinase: pyk1 (NCDO2118_0096), pyk2 (NCDO2118_1385).

Pentose phosphate pathway, oxidative phase, glucose-6P => ribulose-5P (module M00006, complete in this genome)
Step 1: beta-D-Glucose 6-phosphate => D-Glucono-1,5-lactone 6-phosphate. beta-D-Glucose 6-phosphate + NADP+ <=> D-Glucono-1,5-lactone 6-phosphate + NADPH + H+ (R02736, EC 1.1.1.363, 1.1.1.49). Catalysed by glucose-6-phosphate 1-dehydrogenase: NCDO2118_2343. Alternatively: beta-D-Glucose 6-phosphate + NAD+ <=> D-Glucono-1,5-lactone 6-phosphate + NADH + H+ (R10907, EC 1.1.1.363). Catalysed by glucose-6-phosphate 1-dehydrogenase: NCDO2118_2343.
Step 2: D-Glucono-1,5-lactone 6-phosphate => 6-Phospho-D-gluconate. D-Glucono-1,5-lactone 6-phosphate + H2O <=> 6-Phospho-D-gluconate (R02035, EC 3.1.1.31). Catalysed by 6-phosphogluconolactonase: NCDO2118_2256.
Step 3: 6-Phospho-D-gluconate => D-Ribulose 5-phosphate. 6-Phospho-D-gluconate + NADP+ <=> D-Ribulose 5-phosphate + CO2 + NADPH + H+ (R01528, EC 1.1.1.44). Catalysed by 6-phosphogluconate dehydrogenase: gnd (NCDO2118_0605), gntZ (NCDO2118_2288). Alternatively: 6-Phospho-D-gluconate + NAD+ <=> D-Ribulose 5-phosphate + CO2 + NADH + H+ (R10221, EC 1.1.1.343). Catalysed by 6-phosphogluconate dehydrogenase: gnd, gntZ.

Serine biosynthesis, glycerate-3P => serine (module M00020, complete in this genome)
Step 1: 3-Phospho-D-glycerate => 3-Phosphonooxypyruvate. 3-Phospho-D-glycerate + NAD+ <=> 3-Phosphonooxypyruvate + NADH + H+ (R01513, EC 1.1.1.95). Catalysed by D-3-phosphoglycerate dehydrogenase / 2-oxoglutarate reductase: serA (NCDO2118_0587).
Step 2: 3-Phosphonooxypyruvate => O-Phospho-L-serine. O-Phospho-L-serine + 2-Oxoglutarate <=> 3-Phosphonooxypyruvate + L-Glutamate (R04173, EC 2.6.1.52). Catalysed by phosphoserine aminotransferase: serC (NCDO2118_0586).
Step 3: O-Phospho-L-serine => L-Serine. O-Phospho-L-serine + H2O <=> L-Serine + Orthophosphate (R00582, EC 3.1.3.3). Catalysed by phosphoserine phosphatase: serB (NCDO2118_0588).

Citrate cycle, first carbon oxidation, oxaloacetate => 2-oxoglutarate (module M00010, complete in this genome)
Step 1: Oxaloacetate + Acetyl-CoA <=> Citrate. Citrate + CoA <=> Acetyl-CoA + H2O + Oxaloacetate (R00351, EC 2.3.3.1, 2.3.3.5). Catalysed by citrate synthase: gltA (NCDO2118_0648).
Step 2: Citrate => Isocitrate. Citrate <=> cis-Aconitate + H2O (R01325, EC 4.2.1.3). Catalysed by aconitate hydratase: citB (NCDO2118_0649). Then: Isocitrate <=> cis-Aconitate + H2O (R01900, EC 4.2.1.3). Catalysed by aconitate hydratase: citB. Alternatively: Citrate <=> Isocitrate (R01324, EC 4.2.1.3). Catalysed by aconitate hydratase: citB.
Step 3: Isocitrate => 2-Oxoglutarate. Isocitrate + NADP+ <=> Oxalosuccinate + NADPH + H+ (R01899, EC 1.1.1.42). Catalysed by isocitrate dehydrogenase: icd (NCDO2118_0650). Then: Oxalosuccinate <=> 2-Oxoglutarate + CO2 (R00268, EC 1.1.1.42). Catalysed by isocitrate dehydrogenase: icd. Alternatively: Isocitrate + NADP+ <=> 2-Oxoglutarate + CO2 + NADPH + H+ (R00267, EC 1.1.1.42). Catalysed by isocitrate dehydrogenase: icd.

Cysteine biosynthesis, serine => cysteine (module M00021, complete in this genome)
Step 1: L-Serine => O-Acetyl-L-serine. L-Serine + Acetyl-CoA <=> O-Acetyl-L-serine + CoA (R00586, EC 2.3.1.30). Catalysed by serine O-acetyltransferase: cysE (NCDO2118_1973).
Step 2: O-Acetyl-L-serine + Hydrogen sulfide => L-Cysteine. O-Acetyl-L-serine + Hydrogen sulfide <=> L-Cysteine + Acetate (R00897, EC 2.5.1.47). Catalysed by cysteine synthase: cysK1 (NCDO2118_0523), cysK2 (NCDO2118_0798).

Phosphate acetyltransferase-acetate kinase pathway, acetyl-CoA => acetate (module M00579, complete in this genome)
Step 1: Acetyl-CoA <=> Acetyl phosphate. Acetyl-CoA + Orthophosphate <=> CoA + Acetyl phosphate (R00230, EC 2.3.1.8). Catalysed by phosphate acetyltransferase: pta (NCDO2118_1760).
Step 2: Acetyl phosphate <=> Acetate. ATP + Acetate <=> ADP + Acetyl phosphate (R00315, EC 2.7.2.1). Catalysed by acetate kinase: ackA2 (NCDO2118_2121), ackA1 (NCDO2118_2122).

Pentose phosphate pathway (Pentose phosphate cycle) (module M00004, partly present)
Step 1: beta-D-Glucose 6-phosphate => D-Glucono-1,5-lactone 6-phosphate. Reaction R02736 (NCDO2118_2343), as in step 1 of module M00006. Alternatively: Reaction R10907 (NCDO2118_2343), as in step 1 of module M00006.
Step 2: D-Glucono-1,5-lactone 6-phosphate => 6-Phospho-D-gluconate. Reaction R02035 (NCDO2118_2256), as in step 2 of module M00006.
Step 3: 6-Phospho-D-gluconate => D-Ribulose 5-phosphate. Reaction R01528 (gnd, gntZ), as in step 3 of module M00006. Alternatively: Reaction R10221 (gnd, gntZ), as in step 3 of module M00006.
Step 4: D-Ribulose 5-phosphate <=> D-Xylulose 5-phosphate (R01529, EC 5.1.3.1). Catalysed by ribulose-phosphate 3-epimerase: rpe (NCDO2118_2045).
Step 5: From the product of step 3: D-Ribulose 5-phosphate <=> D-Ribose 5-phosphate. D-Ribose 5-phosphate <=> D-Ribulose 5-phosphate (R01056, EC 5.3.1.6). Catalysed by ribose 5-phosphate isomerase A: rpiA1 (NCDO2118_0668), rpiA2 (NCDO2118_2354).
Step 6: D-Ribose 5-phosphate + D-Xylulose 5-phosphate <=> Sedoheptulose 7-phosphate + D-Glyceraldehyde 3-phosphate. Sedoheptulose 7-phosphate + D-Glyceraldehyde 3-phosphate <=> D-Ribose 5-phosphate + D-Xylulose 5-phosphate (R01641, EC 2.2.1.1). Catalysed by transketolase: tkt (NCDO2118_1723).
Step 7: Sedoheptulose 7-phosphate + D-Glyceraldehyde 3-phosphate <=> D-Erythrose 4-phosphate + D-Fructose 6-phosphate. Reaction R08575. No gene is listed for this step.
Step 8: D-Erythrose 4-phosphate + D-Xylulose 5-phosphate <=> D-Fructose 6-phosphate + D-Glyceraldehyde 3-phosphate. D-Fructose 6-phosphate + D-Glyceraldehyde 3-phosphate <=> D-Erythrose 4-phosphate + D-Xylulose 5-phosphate (R01067, EC 2.2.1.1). Catalysed by transketolase: tkt.
Step 9: D-Fructose 6-phosphate <=> alpha-D-Glucose 6-phosphate. Reaction R13199 (pgi), as in step 2 of module M00001.
Step 10: alpha-D-Glucose 6-phosphate <=> beta-D-Glucose 6-phosphate (R02739, EC 5.3.1.9). Catalysed by glucose-6-phosphate isomerase: pgi.

Semi-phosphorylative Entner-Doudoroff pathway, gluconate => glycerate-3P (module M00308, partly present)
Step 1: D-Gluconic acid => 2-Dehydro-3-deoxy-D-gluconate. Reaction R01538. No gene is listed for this step.
Step 2: 2-Dehydro-3-deoxy-D-gluconate => 2-Dehydro-3-deoxy-6-phospho-D-gluconate. ATP + 2-Dehydro-3-deoxy-D-gluconate <=> ADP + 2-Dehydro-3-deoxy-6-phospho-D-gluconate (R01541, EC 2.7.1.45). Catalysed by 2-dehydro-3-deoxygluconokinase: kdgK1 (NCDO2118_1602), kdgK2 (NCDO2118_1728).
Step 3: 2-Dehydro-3-deoxy-6-phospho-D-gluconate <=> D-Glyceraldehyde 3-phosphate + Pyruvate (R05605, EC 4.1.2.14). Catalysed by 2-dehydro-3-deoxyphosphogluconate aldolase / (4S)-4-hydroxy-2-oxoglutarate aldolase: kdgA1 (NCDO2118_1601), kdgA2 (NCDO2118_1727).
Step 4: D-Glyceraldehyde 3-phosphate <=> 3-Phospho-D-glyceroyl phosphate. Reaction R01061 (gapA, gapB), as in step 6 of module M00001.
Step 5: 3-Phospho-D-glyceroyl phosphate <=> 3-Phospho-D-glycerate. Reaction R01512 (pgk), as in step 7 of module M00001.

Further reactions
  Acetyl-CoA => Malonyl-CoA. ATP + Acetyl-CoA + HCO3- <=> ADP + Orthophosphate + Malonyl-CoA (R00742, EC 6.4.1.2). Catalysed by acetyl-CoA carboxylase, biotin carboxylase subunit: accC (NCDO2118_0794); acetyl-CoA carboxylase carboxyl transferase subunit alpha: accA (NCDO2118_0796); acetyl-CoA carboxylase carboxyl transferase subunit beta: accD (NCDO2118_0795); acetyl-CoA carboxylase biotin carboxyl carrier protein: accB (NCDO2118_0792).
  Acetoacetyl-CoA <=> Acetyl-CoA. 2 Acetyl-CoA <=> CoA + Acetoacetyl-CoA (R00238, EC 2.3.1.9). Catalysed by acetyl-CoA C-acetyltransferase: thiL (NCDO2118_1592), fadA (NCDO2118_1890).
  D-Erythrose 4-phosphate + Glycerone phosphate => Sedoheptulose 1,7-bisphosphate. Sedoheptulose 1,7-bisphosphate <=> Glycerone phosphate + D-Erythrose 4-phosphate (R01829, EC 4.1.2.13). Catalysed by fructose-bisphosphate aldolase, class II: fba.
  Pyruvate => Oxaloacetate. ATP + Pyruvate + HCO3- <=> ADP + Orthophosphate + Oxaloacetate (R00344, EC 6.4.1.1). Catalysed by pyruvate carboxylase: pycA (NCDO2118_0647).
  Glycine => L-Serine. 5,10-Methylenetetrahydrofolate + Glycine + H2O <=> Tetrahydrofolate + L-Serine (R00945, EC 2.1.2.1). Catalysed by glycine hydroxymethyltransferase: glyA (NCDO2118_0584).
  Glycine => Ammonia. Glycine + Tetrahydrofolate + NAD+ <=> 5,10-Methylenetetrahydrofolate + Ammonia + CO2 + NADH + H+ (R01221, EC 1.4.1.27). Catalysed by dihydrolipoyl dehydrogenase: pdhD (NCDO2118_0035).
  Formate + Tetrahydrofolate => 10-Formyltetrahydrofolate. Tetrahydrofolate + Formate + ATP <=> ADP + Orthophosphate + 10-Formyltetrahydrofolate (R00943, EC 6.3.4.3). Catalysed by formate--tetrahydrofolate ligase: fhs (NCDO2118_0999).
  10-Formyltetrahydrofolate => 5,10-Methenyltetrahydrofolate. 5,10-Methenyltetrahydrofolate + H2O <=> 10-Formyltetrahydrofolate + H+ (R01655, EC 3.5.4.9). Catalysed by methylenetetrahydrofolate dehydrogenase (NADP+) / methenyltetrahydrofolate cyclohydrolase: folD (NCDO2118_0866).
  5,10-Methenyltetrahydrofolate => 5,10-Methylenetetrahydrofolate. 5,10-Methylenetetrahydrofolate + NADP+ <=> 5,10-Methenyltetrahydrofolate + NADPH (R01220, EC 1.5.1.5). Catalysed by methylenetetrahydrofolate dehydrogenase (NADP+) / methenyltetrahydrofolate cyclohydrolase: folD.
  5,10-Methylenetetrahydrofolate => 5-Methyltetrahydrofolate. 5-Methyltetrahydrofolate + NAD+ <=> 5,10-Methylenetetrahydrofolate + NADH + H+ (R07168, EC 1.5.1.54). Catalysed by methylenetetrahydrofolate reductase (NADH): metF (NCDO2118_1283).
  Dihydrolipoylprotein => Lipoylprotein. Dihydrolipoylprotein + NAD+ <=> Lipoylprotein + NADH + H+ (R03815, EC 1.8.1.4). Catalysed by dihydrolipoyl dehydrogenase: pdhD.
  D-Ribose 5-phosphate <=> 5-Phospho-alpha-D-ribose 1-diphosphate. ATP + D-Ribose 5-phosphate <=> AMP + 5-Phospho-alpha-D-ribose 1-diphosphate (R01049, EC 2.7.6.1). Catalysed by ribose-phosphate pyrophosphokinase: prs1 (NCDO2118_0827), prs3 (NCDO2118_1977).
  (Z)-But-2-ene-1,2,3-tricarboxylate <=> (2S,3R)-3-Hydroxybutane-1,2,3-tricarboxylate. (2S,3R)-3-Hydroxybutane-1,2,3-tricarboxylate <=> (Z)-But-2-ene-1,2,3-tricarboxylate + H2O (R04425, EC 4.2.1.99). Catalysed by aconitate hydratase A / 2-methylisocitrate dehydratase: citB.
  Pyruvate => Acetyl-CoA. Pyruvate + CoA + NAD+ <=> Acetyl-CoA + CO2 + NADH + H+ (R00209, EC 1.2.1.104). Catalysed by pyruvate dehydrogenase E1 component subunit alpha: pdhA (NCDO2118_0038); pyruvate dehydrogenase E1 component subunit beta: pdhB (NCDO2118_0037); dihydrolipoyl dehydrogenase: pdhD; pyruvate dehydrogenase E2 component (dihydrolipoyllysine-residue acetyltransferase): pdhC (NCDO2118_0036).
  2-Oxoglutarate => Succinyl-CoA. 2-Oxoglutarate + CoA + NAD+ <=> Succinyl-CoA + CO2 + NADH + H+ (R08549, EC 1.2.1.105). Catalysed by dihydrolipoyl dehydrogenase: pdhD.
  alpha-D-Glucose 6-phosphate <=> beta-D-Fructose 6-phosphate (R02740, EC 5.3.1.9). Catalysed by glucose-6-phosphate isomerase: pgi.
  L-Serine => Ammonia + Pyruvate. L-Serine <=> Pyruvate + Ammonia (R00220, EC 4.3.1.17, 4.3.1.19). Catalysed by L-serine dehydratase: sdaB (NCDO2118_0837), sdaA (NCDO2118_0838); threonine dehydratase: ilvA (NCDO2118_1237).
  Ammonia => Carbamoyl phosphate. ATP + Ammonia + HCO3- <=> ADP + Carbamoyl phosphate + H2O (R00150, EC 2.7.2.2). Catalysed by carbamate kinase: arcC (NCDO2118_1798), arcC1 (NCDO2118_2140), arcC2 (NCDO2118_2141).
  D-Gluconic acid => 6-Phospho-D-gluconate. ATP + D-Gluconic acid <=> ADP + 6-Phospho-D-gluconate (R01737, EC 2.7.1.12). Catalysed by gluconokinase: gntK (NCDO2118_2287).

Modules complete in this genome
  Serine biosynthesis, glycerate-3P => serine (M00020)
  Cysteine biosynthesis, serine => cysteine (M00021)
  Citrate cycle, first carbon oxidation, oxaloacetate => 2-oxoglutarate (M00010)
  Glycolysis, core module involving three-carbon compounds (M00002)
  PRPP biosynthesis, ribose-5P => PRPP (M00005)
  Pentose phosphate pathway, oxidative phase, glucose-6P => ribulose-5P (M00006)
  Glycolysis (Embden-Meyerhof pathway), glucose => pyruvate (M00001)
  Phosphate acetyltransferase-acetate kinase pathway, acetyl-CoA => acetate (M00579)
  Pyruvate oxidation, pyruvate => acetyl-CoA (M00307)
